Amino sugar and nucleotide sugar metabolism in Saccharomyces cerevisiae S288C
Subsystem of Model Exported from COBRA Toolbox (hongzhonglu/yeast_GEM_multi_omics_analysis), a genome-scale metabolic model of Saccharomyces cerevisiae S288C. It holds 4 reactions and 4 genes.

1. glucosamine-6-phosphate deaminase
   alpha-D-glucosamine 6-phosphate + H2O => ammonium + D-fructose 6-phosphate  (cytoplasm)

2. N-acetylglucosamine-6-phosphate synthase
   acetyl-CoA + alpha-D-glucosamine 6-phosphate => CoA + H+ + N-acetyl-D-glucosamine 6-phosphate  (cytoplasm)
   Genes: GNA1
   Note: alternative MetaNetX ID MNXR124394 (PR #220) | rxnDirection curated (PR #227)

3. NADH:ferricytochrome-b5 oxidoreductase
   NADH + 2 Ferricytochrome b5 <=> H+ + NAD + 2 Ferrocytochrome b5  (cytoplasm)
   Genes: CBR1 or PGA3
   Note: added after new annotation (PR #142)

4. NADH-cytochrome b5 reductase 1 (EC 1.6.2.2) (Microsomal cytochrome b reductase) (P35)
   NADH + 2 Ferricytochrome b5 <=> H+ + NAD + 2 Ferrocytochrome b5  (cytoplasm)
   Genes: CBR1 or MCR1 or PGA3
   Note: added after new annotation (PR #142)